A_ory_gurobi (Anna-cell/mimeco): Glycine and Serine Metabolism
Organism: an organism or community that the file does not name
11 reactions and 10 genes.
The model file names no subsystems; reactions are grouped by the subsystem or pathway that their identifiers have in BiGG, VMH, KEGG or MetaCyc, so a group may be only a fragment of its pathway.

- (S)-2-Hydroxyglutarate + NAD+ <=> 2-Oxoglutarate + H+ + NADH in the cytosol. (S)-alpha-hydroxyglutarate dehydrogenase (EC 1.1.1.272, 1.1.1.399), encoded by WP_006115262.1 or WP_089179178.1.
- NADP+ + D-Serine <=> 2-Aminomalonate semialdehyde + H+ + NADPH in the cytosol. D-serine dehydrogenase, encoded by WP_035354319.1.
- NADP+ + L-Serine <=> 2-Aminomalonate semialdehyde + H+ + NADPH in the cytosol. L-serine dehydrogenase (EC 1.1.1.276), encoded by WP_035354319.1 or WP_089179196.1 or WP_162870721.1.
- L-Aspartate 4-semialdehyde + H+ + NADH => L-Homoserine + NAD+ in the cytosol. Homoserine dehydrogenase  NADH   irreversible (EC 1.1.1.3), encoded by WP_089179495.1.
- 3-Phospho-D-glycerate + NAD+ => 3-Phosphohydroxypyruvate + H+ + NADH in the cytosol. Phosphoglycerate dehydrogenase (EC 1.1.1.95), encoded by WP_006115262.1.
- 3-Phosphohydroxypyruvate + L-Glutamate => 2-Oxoglutarate + O-Phospho-L-serine in the cytosol. Phosphoserine transaminase (EC 2.6.1.52), encoded by WP_089178329.1.
- H2O + O-Phospho-L-serine => Phosphate + L-Serine in the cytosol. Phosphoserine phosphatase (L-serine) (EC 3.1.3.3), encoded by WP_089179354.1.
- L-Serine + 5,6,7,8-Tetrahydrofolate <=> Glycine + H2O + 5,10-Methylenetetrahydrofolate in the cytosol. Glycine hydroxymethyltransferase, reversible (EC 2.1.2.1), encoded by WP_006117459.1.
- Acetyl-CoA + Glycine <=> L-2-Amino-3-oxobutanoate + CoA in the cytosol. Glycine C-acetyltransferase (EC 2.3.1.29, 2.3.1.37), no gene assigned.
- L-Serine => Ammonium + Pyruvate in the cytosol. L-serine deaminase (EC 4.3.1.15, 4.3.1.17, 4.3.1.19), encoded by WP_035351562.1.
- H2O + O2 + Sarcosine => Formaldehyde + Glycine + Hydrogen peroxide in the cytosol. Sarcosine oxidase (EC 1.5.3.1), no gene assigned.